AGORA2 Blautia nov ERR1022306: Methionine and cysteine metabolism
Organism: Blautia nov ERR1022306
13 reactions and 17 genes.

1. Adenosylhomocysteinase (AHC), EC 3.3.1.1
   S-Adenosyl-L-homocysteine + H2O <-> Adenosine + L-homocysteine  (cytosol)
   Genes: ERR1022306.contigs.RAST.CDS.958

2. O-Acetyl-L-homoserine acetate-lyase (AHSERL3), EC 2.5.1.49
   O-Acetyl-L-homoserine + Reduced thioredoxin + thiosulfate(2-) <-> Acetate + H+ + L-homocysteine + Sulfite + Oxidized thioredoxin  (cytosol)
   Genes: ERR1022306.contigs.RAST.CDS.150 or ERR1022306.contigs.RAST.CDS.3358 or ERR1022306.contigs.RAST.CDS.3090

3. cysteine synthase (Thiosulfate) (CYSS3r), EC 2.5.1.47
   O-Acetyl-L-serine + Reduced thioredoxin + thiosulfate(2-) <-> Acetate + L-cysteine + H+ + Sulfite + Oxidized thioredoxin  (cytosol)
   Genes: ERR1022306.contigs.RAST.CDS.1567

4. 5-MethyltetrahydrofolateL-homocysteine S-methyltransferase (METSr), EC 2.1.1.13
   5-Methyltetrahydrofolate + L-homocysteine <-> H+ + L-methionine + 5,6,7,8-Tetrahydrofolate  (cytosol)
   Genes: ERR1022306.contigs.RAST.CDS.173 or ERR1022306.contigs.RAST.CDS.677 or ERR1022306.contigs.RAST.CDS.678

5. Methionine Adenosyltransferase (METAT), EC 2.5.1.6
   ATP + H2O + L-methionine -> S-Adenosyl-L-methionine + phosphate + Diphosphate  (cytosol)
   Genes: ERR1022306.contigs.RAST.CDS.3049 or ERR1022306.contigs.RAST.CDS.1665

6. S-adenosylhomocysteine nucleosidase reversible (AHCYSNS_r), EC 3.2.2.9
   S-Adenosyl-L-homocysteine + H2O <-> Adenine + S-Ribosyl-L-homocysteine  (cytosol)
   Genes: (ERR1022306.contigs.RAST.CDS.2686 or ERR1022306.contigs.RAST.CDS.2852) and (ERR1022306.contigs.RAST.CDS.2686 or ERR1022306.contigs.RAST.CDS.2852)

7. S-ribosylhomocysteine cleavage enzyme (RHCCE), EC 4.4.1.21
   S-Ribosyl-L-homocysteine -> 4,5-dihydroxy-2,3-pentanedione + L-homocysteine  (cytosol)
   Genes: ERR1022306.contigs.RAST.CDS.1384

8. O-acetylhomoserine (thiol)-lyase (AHSERL2), EC 2.5.1.49
   O-Acetyl-L-homoserine + Hydrogen sulfide -> Acetate + H+ + L-homocysteine  (cytosol)
   Genes: ERR1022306.contigs.RAST.CDS.3090 or ERR1022306.contigs.RAST.CDS.3358 or ERR1022306.contigs.RAST.CDS.150

9. homoserine O-succinyltransferase (HSST), EC 2.3.1.46
   L-homoserine + Succinyl-CoA -> CoA + O-Succinyl-L-homoserine  (cytosol)
   Genes: ERR1022306.contigs.RAST.CDS.1420

10. O-succinylhomoserine lyase (H2S), irreversible (SHSL2), EC 4.2.99.9
   Hydrogen sulfide + O-Succinyl-L-homoserine -> H+ + L-homocysteine + Succinate  (cytosol)
   Genes: ERR1022306.contigs.RAST.CDS.3090 or ERR1022306.contigs.RAST.CDS.3358 or ERR1022306.contigs.RAST.CDS.150

11. Serine acetyltransferase (EC 2.3.1.30) (SERATi)
   Acetyl-CoA + L-serine -> O-Acetyl-L-serine + CoA  (cytosol)
   Genes: ERR1022306.contigs.RAST.CDS.927

12. cysteine synthase (CYSS), EC 2.5.1.47
   O-Acetyl-L-serine + Hydrogen sulfide -> Acetate + L-cysteine + H+  (cytosol)
   Genes: ERR1022306.contigs.RAST.CDS.1567

13. L-Serine Ammonia-Lyase Ec:4.3.1.17 (r0060)
   L-serine -> Ammonium + Pyruvate  (cytosol)
   Genes: ERR1022306.contigs.RAST.CDS.2235 and ERR1022306.contigs.RAST.CDS.2234